A KEGG organism pathway
Organism: Nostoc sp. PCC 7107 (Prokaryotes > Bacteria > Cyanobacteriota > Nostoc)
The steps and any description are KEGG's general ones. This genome's genes are matched to them by orthology.

Reactions:
  UDP-N-acetyl-alpha-D-glucosamine => UDP-3-O-(3-hydroxytetradecanoyl)-N-acetylglucosamine. (3R)-3-Hydroxytetradecanoyl-[acyl-carrier protein] + UDP-N-acetyl-alpha-D-glucosamine <=> Acyl-carrier protein + UDP-3-O-(3-hydroxytetradecanoyl)-N-acetylglucosamine (R04567, EC 2.3.1.129). Catalysed by UDP-N-acetylglucosamine acyltransferase: Nos7107_3001.
  UDP-3-O-(3-hydroxytetradecanoyl)-N-acetylglucosamine => UDP-3-O-(3-hydroxytetradecanoyl)-D-glucosamine. UDP-3-O-(3-hydroxytetradecanoyl)-N-acetylglucosamine + H2O <=> UDP-3-O-(3-hydroxytetradecanoyl)-D-glucosamine + Acetate (R04587, EC 3.5.1.108). Catalysed by UDP-3-O-[3-hydroxymyristoyl] N-acetylglucosamine deacetylase: Nos7107_3003.
  UDP-3-O-(3-hydroxytetradecanoyl)-D-glucosamine => UDP-2,3-bis(3-hydroxytetradecanoyl)glucosamine. UDP-3-O-(3-hydroxytetradecanoyl)-D-glucosamine + (3R)-3-Hydroxytetradecanoyl-[acyl-carrier protein] <=> UDP-2,3-bis(3-hydroxytetradecanoyl)glucosamine + Acyl-carrier protein (R04550, EC 2.3.1.191). Catalysed by UDP-3-O-[3-hydroxymyristoyl] glucosamine N-acyltransferase: Nos7107_2723.
  UDP-2,3-bis(3-hydroxytetradecanoyl)glucosamine + Lipid X => Lipid A disaccharide. UDP-2,3-bis(3-hydroxytetradecanoyl)glucosamine + Lipid X <=> UDP + Lipid A disaccharide (R04606, EC 2.4.1.182). Catalysed by lipid-A-disaccharide synthase: Nos7107_3000.

The pathway described above: Lipopolysaccharide biosynthesis - Nostoc sp. PCC 7107
KEGG pathway nos00540
Class: Metabolism > Glycan biosynthesis and metabolism
